Ubiquinone and other terpenoid-quinone biosynthesis in Helicobacter pylori GAM118Bi
Subsystem of AGORA2 Helicobacter pylori GAM118Bi, a genome-scale metabolic model of Helicobacter pylori GAM118Bi, version 2.01. It holds 19 reactions and 8 genes.
Reactions are grouped by the subsystem they have in other AGORA2 strains.

1. S-adenosylmethione:2-demthylmenaquinone methyltransferase (menaquinone 8)
   2-Demethylmenaquinone 8 + S-Adenosyl-L-methionine ⇌ S-Adenosyl-L-homocysteine + H+ + Menaquinone 8  (cytoplasm)
   Genes: 1159027.3.700.peg

2. Chorismate dehydratase
   chorismate → 3-[(1-Carboxyvinyl)oxy]benzoate + H2O  (cytoplasm)
   Genes: 1159027.3.305.peg

3. Aminodeoxyfutalosine synthase
   3-[(1-Carboxyvinyl)oxy]benzoate + S-Adenosyl-L-methionine + H2O → 6-Amino-6-deoxyfutalosine + Bicarbonate + L-methionine  (cytoplasm)
   Genes: 1159027.3.274.peg

4. Aminodeoxyfutalosine deaminase
   6-Amino-6-deoxyfutalosine + H2O → Futalosinate + Ammonium  (cytoplasm)
   Genes: 1159027.3.877.peg

5. Futalosine hydrolase
   Futalosinate + H2O → Dehypoxanthine futalosinate + Hypoxanthine  (cytoplasm)
   Genes: 1159027.3.877.peg

6. Dehypoxanthine futalosine:S-adenosyl-L-methionine oxidoreductase (cyclizing)
   S-Adenosyl-L-methionine + Dehypoxanthine futalosinate → Cyclic dehypoxanthine futalosine + 5-Deoxyadenosine + H+ + L-methionine  (cytoplasm)
   Genes: 1159027.3.276.peg

7. 1,4-dihydroxy-6-naphthoate synthase (predicted reaction)
   Cyclic dehypoxanthine futalosine → 1,4-dihydroxy-6-naphthoate + D-Glyceraldehyde  (cytoplasm)
   Genes: 1159027.3.566.peg

8. 1,4-dihydroxy-6-naphthoate octaprenyltransferase (predicted reaction)
   1,4-dihydroxy-6-naphthoate + H+ + all-trans-Octaprenyl diphosphate → 2-Demethylmenaquinol 8 + CO2 + Diphosphate  (cytoplasm)
   Genes: 1159027.3.93.peg or 1159027.3.1408.peg

9. S-adenosylmethione:2-demthylmenaquinole methyltransferase (menaquinone 8), EC 2.1.1.163
   2-Demethylmenaquinol 8 + S-Adenosyl-L-methionine → S-Adenosyl-L-homocysteine + H+ + Menaquinol 8  (cytoplasm)

10. Aminodeoxyfutalosine nucleosidase
   6-Amino-6-deoxyfutalosine + H2O → Adenine + Dehypoxanthine futalosinate + H+  (cytoplasm)
   Genes: 1159027.3.877.peg

11. Chorismate pyruvate lyase, EC 4.1.3.40
   chorismate → 4-hydroxybenzoate + Pyruvate  (cytoplasm)

12. Hydroxybenzoate octaprenyltransferase, EC 2.5.1.39
   4-hydroxybenzoate + all-trans-Octaprenyl diphosphate → 3-Octaprenyl-4-hydroxybenzoate + Diphosphate  (cytoplasm)

13. Octaprenyl-hydroxybenzoate decarboxylase, EC 4.1.1.-
   3-Octaprenyl-4-hydroxybenzoate + H+ → 2-Octaprenylphenol + CO2  (cytoplasm)

14. 2-Octaprenylphenol hydroxylase (anaerobic)
   2-Octaprenylphenol + 2 ATP + 3 H2O + NAD+ → 2-Octaprenyl-6-hydroxyphenol + 2 ADP + 3 H+ + NADH + 2 phosphate  (cytoplasm)

15. 2-octaprenyl-6-hydroxyphenol methylase, EC 2.1.1.222, 2.1.1.64
   2-Octaprenyl-6-hydroxyphenol + S-Adenosyl-L-methionine → 2-Octaprenyl-6-methoxyphenol + S-Adenosyl-L-homocysteine + H+  (cytoplasm)

16. 2-octaprenyl-6-methoxyphenol hydroxylase (anaerobic), EC 1.14.13.-
   2-Octaprenyl-6-methoxyphenol + 2 ATP + 3 H2O + NAD+ → 2-Octaprenyl-6-methoxy-1,4-benzoquinol + 2 ADP + 3 H+ + NADH + 2 phosphate  (cytoplasm)

17. 2-Octaprenyl-6-methoxy-benzoquinol methylase, EC 2.1.1.201
   2-Octaprenyl-6-methoxy-1,4-benzoquinol + S-Adenosyl-L-methionine → 2-Octaprenyl-3-methyl-6-methoxy- 1,4-benzoquinol + S-Adenosyl-L-homocysteine + H+  (cytoplasm)

18. 2-Octaprenyl-3-methyl-6-methoxy-1,4-benzoquinol hydroxylase (anaerobic), EC 1.14.13.-
   2-Octaprenyl-3-methyl-6-methoxy- 1,4-benzoquinol + 2 ATP + 3 H2O + NAD+ → 2-Octaprenyl-3-methyl-5-hydroxy-6-methoxy-1,4-benzoquinol + 2 ADP + 3 H+ + NADH + 2 phosphate  (cytoplasm)

19. 3-Dimethylubiquinonol 3-methyltransferase, EC 2.1.1.64
   2-Octaprenyl-3-methyl-5-hydroxy-6-methoxy-1,4-benzoquinol + S-Adenosyl-L-methionine → S-Adenosyl-L-homocysteine + H+ + Ubiquinol-8  (cytoplasm)

Genes: 1159027.3.877.peg, 1159027.3.274.peg, 1159027.3.700.peg, 1159027.3.305.peg, 1159027.3.93.peg, 1159027.3.1408.peg, 1159027.3.566.peg, 1159027.3.276.peg